One subsystem of Path2Models BMID000000141203, a genome-scale metabolic model of Haemophilus somnus (strain 2336): 29 reactions and 43 genes.
The model assigns no subsystems; reactions are grouped by the KEGG pathway of their KEGG reaction, so a group may be only a fragment of its pathway. Arrows are two-way because the pipeline did not curate directions.

1. L-2,4-diaminobutyrate:2-oxoglutarate 4-aminotransferase, EC 2.6.1.-, 2.6.1.76
   2-oxoglutarate + L-2,4-diazaniumylbutyrate ⇌ L-aspartate 4-semialdehyde + L-glutamate  (intracellular)
   Genes: HSM_RS07225 [HSM_1404] or MetaCyc_GHWT_1439_MONOMER

2. L-Aspartate-4-semialdehyde:NADP+ oxidoreductase (phosphorylating), EC 1.2.1.11
   H(+) + 4-phosphonato-L-aspartic acid(2-) + NADPH ⇌ L-aspartate 4-semialdehyde + NADP(+) + phosphate  (intracellular)
   Genes: asd [HSM_0472] or MetaCyc_GHWT_1396_MONOMER or MetaCyc_GHWT_485_MONOMER

3. L-Homoserine:NAD+ oxidoreductase, EC 1.1.1.3
   H(+) + NADH(2-) + L-aspartate 4-semialdehyde ⇌ L-homoserine zwitterion + NAD(+)  (intracellular)
   Genes: thrA [HSM_0349]

4. ATP:L-homoserine O-phosphotransferase, EC 2.7.1.39
   H(+) + O-phosphonato-L-homoserine(2-) + ADP ⇌ ATP + L-homoserine zwitterion  (intracellular)
   Genes: thrB [HSM_0350] or MetaCyc_GHWT_360_MONOMER

5. L-homoserine:NADP+ oxidoreductase, EC 1.1.1.3
   H(+) + L-aspartate 4-semialdehyde + NADPH ⇌ L-homoserine zwitterion + NADP(+)  (intracellular)
   Genes: thrA [HSM_0349] or MetaCyc_GHWT_359_MONOMER

6. D-Glycerate:NADP+ 2-oxidoreductase, EC 1.1.1.79, 1.1.1.81, 1.1.1.92
   H(+) + 3-hydroxypyruvate + NADPH ⇌ D-glycerate + NADP(+)  (intracellular)
   Genes: HSM_RS07305 [HSM_1420]

7. ATP:(R)-glycerate 3-phosphotransferase, EC 2.7.1.31
   H(+) + 3-phospho-D-glycerate + ADP ⇌ D-glycerate + ATP  (intracellular)
   Genes: HSM_RS02925 [HSM_0576] or MetaCyc_GHWT_594_MONOMER

8. D-Glycerate:NAD+ 2-oxidoreductase, EC 1.1.1.26, 1.1.1.29, 1.1.1.79, 1.1.1.81
   H(+) + NADH(2-) + 3-hydroxypyruvate ⇌ D-glycerate + NAD(+)  (intracellular)
   Genes: HSM_RS07305 [HSM_1420] or MetaCyc_GHWT_1455_MONOMER

9. 3-Phospho-D-glycerate:NAD+ 2-oxidoreductase, EC 1.1.1.95
   H(+) + NADH(2-) + 3-phospho-hydroxypyruvate ⇌ 3-phospho-D-glycerate + NAD(+)  (intracellular)
   Genes: serA [HSM_2007] or MetaCyc_GHWT_2051_MONOMER

10. 2-Phospho-D-glycerate 2,3-phosphomutase, EC 5.4.2.1, 5.4.2.4
   3-phospho-D-glycerate ⇌ 2-phospho-D-glycerate  (intracellular)
   Genes: HSM_RS02995 [HSM_0586] or HSM_RS09405 [HSM_1826] or MetaCyc_GHWT_1866_MONOMER or MetaCyc_GHWT_608_MONOMER

11. dihydrolipoylprotein:NAD+ oxidoreductase, EC 1.8.1.4
   H(+) + NADH(2-) + lipoylprotein ⇌ dihydrolipoylprotein + NAD(+)  (intracellular)
   Genes: lpdA [HSM_1014]

12. S-aminomethyldihydrolipoylprotein:(6S)-tetrahydrofolate aminomethyltransferase (ammonia-forming), EC 2.1.2.10
   NH4(+) + dihydrolipoylprotein + (6R)-5,10-methylenetetrahydrofolate ⇌ (6S)-5,6,7,8-tetrahydrofolate + S(8)-aminomethyldihydrolipoylprotein  (intracellular)
   Genes: glyA [HSM_0382]

13. 5,10-Methylenetetrahydrofolate:glycine hydroxymethyltransferase, EC 2.1.2.1
   (6R)-5,10-methylenetetrahydrofolate + H2O + glycine ⇌ L-serine + (6S)-5,6,7,8-tetrahydrofolate  (intracellular)
   Genes: glyA [HSM_0382] or MetaCyc_GHWT_392_MONOMER

14. O-phospho-L-serine phosphohydrolase, EC 3.1.3.2, 3.1.3.26, 3.1.3.3, 3.1.3.8
   H2O + O-phospho-L-serine ⇌ L-serine + phosphate  (intracellular)
   Genes: serB [HSM_1098] or MetaCyc_GHWT_1133_MONOMER

15. L-serine ammonia-lyase, EC 4.2.1.13, 4.3.1.15, 4.3.1.17, 4.3.1.19
   NH4(+) + pyruvate ⇌ L-serine  (intracellular)
   Genes: ilvA [HSM_0049]

16. CDP-diacylglycerol:L-serine 3-phosphatidyltransferase, EC 2.7.8.8
   H(+) + CMP + 3-sn-phosphatidyl-L-serine ⇌ a CDP-diacylglycerol + L-serine  (intracellular)
   Genes: pssA [HSM_0172] or MetaCyc_GHWT_178_MONOMER

17. L-serine hydro-lyase [adding 1-C-(indol-3-yl)glycerol 3-phosphate; L-tryptophan and glyceraldehyde-3-phosphate-forming], EC 4.2.1.20
   H2O + D-glyceraldehyde 3-phosphate + L-tryptophan zwitterion ⇌ L-serine + (1S,2R)-1-C-(indol-3-yl)glycerol 3-phosphate(2-)  (intracellular)
   Genes: trpA [HSM_1310] or trpB [HSM_1311] or MetaCyc_GHWT_1347_MONOMER or MetaCyc_GHWT_1346_MONOMER

18. L-Serine:glyoxylate aminotransferase, EC 2.6.1.45
   L-serine + glyoxylate ⇌ glycine + 3-hydroxypyruvate  (intracellular)
   Genes: glyA [HSM_0382]

19. L-serine hydro-lyase (adding homocysteine; L-cystathionine-forming), EC 4.2.1.22
   H2O + L-cystathionine dizwitterion ⇌ homocysteine zwitterion + L-serine  (intracellular)
   Genes: MetaCyc_GHWT_660_MONOMER

20. Trimethylaminoacetate:L-homosysteine S-methyltransferase, EC 2.1.1.5
   homocysteine zwitterion + betaine ⇌ N,N-dimethylglycine zwitterion + L-methionine zwitterion  (intracellular)
   Genes: HSM_RS04405 [HSM_0854] or metE [HSM_1293]

21. L-threonine:NAD+ oxidoreductase, EC 1.1.1.103
   2 H(+) + NADH(2-) + L-2-amino-3-oxobutanoate ⇌ L-threonine zwitterion + NAD(+)  (intracellular)
   Genes: MetaCyc_GHWT_1953_MONOMER

22. L-threonine ammonia-lyase (2-oxobutanoate-forming), EC 4.3.1.19
   NH4(+) + 2-oxobutanoate ⇌ L-threonine zwitterion  (intracellular)
   Genes: ilvA [HSM_0049] or MetaCyc_GHWT_49_MONOMER

23. O-phospho-L-homoserine phosphate-lyase (adding water;L-threonine-forming), EC 4.2.3.1, 4.2.99.2
   O-phosphonato-L-homoserine(2-) + H2O ⇌ L-threonine zwitterion + phosphate  (intracellular)
   Genes: thrC [HSM_0351] or MetaCyc_GHWT_361_MONOMER

24. 3-Phosphoserine:2-oxoglutarate aminotransferase, EC 2.6.1.52
   2-oxoglutarate + O-phospho-L-serine ⇌ 3-phospho-hydroxypyruvate + L-glutamate  (intracellular)
   Genes: serC [HSM_0962] or MetaCyc_GHWT_996_MONOMER

25. ATP:L-aspartate 4-phosphotransferase, EC 2.7.2.4
   ATP + L-aspartate(1-) ⇌ 4-phosphonato-L-aspartic acid(2-) + ADP  (intracellular)
   Genes: thrA [HSM_0349] or MetaCyc_GHWT_359_MONOMER

26. L-2,4-diaminobutanoate carboxy-lyase, EC 4.1.1.86
   H(+) + L-2,4-diazaniumylbutyrate ⇌ CO(2) + propane-1,3-diamine  (intracellular)
   Genes: ddc [HSM_1405]

27. L-cystathionine cysteine-lyase (deaminating; 2-oxobutanoate-forming), EC 4.4.1.1
   H2O + L-cystathionine dizwitterion ⇌ NH4(+) + 2-oxobutanoate + L-cysteine zwitterion  (intracellular)
   Genes: MetaCyc_GHWT_660_MONOMER

28. D-serine ammonia-lyase, EC 4.3.1.18
   NH4(+) + pyruvate ⇌ D-serine zwitterion  (intracellular)
   Genes: dsdA [HSM_1892] or MetaCyc_GHWT_1934_MONOMER

29. aminoacetone:oxygen oxidoreductase(deaminating), EC 1.4.3.21, 1.4.3.4
   NH4(+) + hydrogen peroxide + methylglyoxal ⇌ ammonioacetone + H2O + dioxygen  (intracellular)

Subsystem: Glycine, serine and threonine metabolism